glucosinolate biosynthesis from tetrahomomethionine in an organism or community that the file does not name
Subsystem of filtered-Reactions.tbl (DriesClose/Validation-PaRMMoSaHN), a genome-scale metabolic model of an organism or community that the file does not name. It holds 7 reactions and 3 genes.

1. L-Cysteine hydrogen-sulfide-lyase (deaminating; pyruvate-forming), EC 4.4.1.1, 4.2.1.15
   H2O + L-Cysteine → H+ + Pyruvate + NH3 + H2S  (cytosol)
   Genes: KDHFCO_00490 or KDHFCO_09215 or KDHFCO_11355

2. L-Cystine L-Cysteine-lyase (deaminating), EC 4.4.1.1, 4.2.1.15
   H2O + L-Cystine ⇌ Pyruvate + NH3 + Thiocysteine  (cytosol)
   Genes: KDHFCO_00490 or KDHFCO_09215 or KDHFCO_11355

3. Cystathionine L-homocysteine-lyase (deaminating), EC 4.4.1.13, 4.4.1.6, 4.4.1.8
   H2O + Cystathionine → Pyruvate + NH3 + Homocysteine  (cytosol)
   Genes: KDHFCO_00490 or KDHFCO_09215

4. Selenocystathionine L-homocysteine-lyase (deaminating), EC 4.4.1.13, 4.4.1.6, 4.4.1.8
   H2O + Selenocystathionine → Pyruvate + NH3 + Selenohomocysteine  (cytosol)
   Genes: KDHFCO_00490 or KDHFCO_09215

5. S-Alkyl-L-cysteine alkylthiol-lyase (deaminating), EC 4.4.1.13, 4.4.1.6, 4.4.1.8
   H2O + H+ + S-Alkyl-L-cysteine → Pyruvate + NH3 + Alkyl thiol  (cytosol)
   Genes: KDHFCO_00490 or KDHFCO_09215

6. RS-CH2-CH(NH3+)COO- thiol-lyase (deaminating), EC 4.4.1.13, 4.4.1.6, 4.4.1.8
   H2O + H+ + S-Aryl-L-cysteine → Pyruvate + NH3 + RSH  (cytosol)
   Genes: KDHFCO_00490 or KDHFCO_09215

7. L-cystathionine L-homocysteine-lyase (deaminating; pyruvate-forming), EC 4.4.1.13, 4.4.1.6, 4.4.1.8
   H2O + (2R)-2-azaniumyl-4-{[(2R)-2-azaniumyl-2-carboxylatoethyl]sulfanyl}butanoate → Pyruvate + NH3 + Homocysteine  (cytosol)
   Genes: KDHFCO_00490 or KDHFCO_09215